AGORA2 Salmonella enterica subsp enterica serovar Enteritidis str CHS44: Vitamin B12 metabolism
Organism: Salmonella enterica subsp enterica serovar Enteritidis str CHS44
36 reactions and 30 genes.

reaction | equation | compartment | EC | gene rule | PMID
CBIAT: Cobinamide adenyltransferase | ATP + Cobinamide + H+ <=> Adenosyl cobinamide + triphosphate(5-) | cytosol | 2.5.1.17 | SEECHS44_RS41080 | -
ADOCBIK: Adenosyl cobinamide kinase | Adenosyl cobinamide + ATP => Adenosyl cobinamide phosphate + ADP + H+ | cytosol | 2.7.1.156 | SEECHS44_RS27435 or (WP_000951810.1 or SEECHS44_RS38205) | -
ACBIPGT: Adenosyl cobinamide phosphate guanyltransferase | Adenosyl cobinamide phosphate + GTP + H+ => Adenosine-GDP-cobinamide + Diphosphate | cytosol | 2.7.1.156 | 702979.3.635_35.peg | -
ADOCBLS: Adenosylcobalamin 5-phosphate synthase | Adenosine-GDP-cobinamide + N1-(alpha-D-ribosyl)-5,6-dimethylbenzimidazole => Adenosylcobalamin + GMP + H+ | cytosol | 3.1.3.73 | 702979.3.636_37.peg | -
ADOCBIK2: Adenosyl cobinamide kinase (GTP) | Adenosyl cobinamide + GTP => Adenosyl cobinamide phosphate + GDP + H+ | cytosol | 2.7.1.156 | SEECHS44_RS27435 or (WP_000951810.1 or SEECHS44_RS38205) | -
CBL2D: NADH cobIIalamin oxidoreductase | 2 Cob(I)alamin + H+ + NAD+ <=> 2 Cob(II)alamin + NADH | cytosol | 1.16.1.4 | SEECHS44_RS26205 | -
CPC3MT: precorrin-3B C17-methyltransferase | S-Adenosyl-L-methionine + cobalt-precorrin 3 => S-Adenosyl-L-homocysteine + cobalt-precorrin 4 | cytosol | 2.1.1.131 | 702979.3.625_9.peg or 702979.3.626_9.peg | -
P1CM: S adenosyl L methionine precorrin 1 C methyltransferase | S-Adenosyl-L-methionine + Precorrin 1 <=> S-Adenosyl-L-homocysteine + dihydrosirohydrochlorin | cytosol | - | SEECHS44_RS43840 | -
UPP3MT3: S adenosyl L methionine uroporphyrinogen III C methyltransferase | S-Adenosyl-L-methionine + Uroporphyrinogen III <=> S-Adenosyl-L-homocysteine + H+ + Precorrin 1 | cytosol | - | SEECHS44_RS43840 | -
PC20M: precorrin-2 C20-methyltransferase | S-Adenosyl-L-methionine + dihydrosirohydrochlorin => S-Adenosyl-L-homocysteine + H+ + Precorrin 3 A | cytosol | 2.1.1.130 | 702979.3.629.peg | -
SHCHD2: sirohydrochlorin dehydrogenase (NAD) | dihydrosirohydrochlorin + NAD+ => H+ + NADH + sirohydrochlorin | cytosol | 1.3.1.76, 2.1.1.107 | 702979.3.4154_1_2.peg or 702979.3.4154_1_2.peg | -
SHCHCC2: sirohydrochlorin cobaltochelatase, irreversible | Co2+ + sirohydrochlorin => cobalt-precorrin 2 + H+ | cytosol | 4.99.1.3 | 702979.3.628_3.peg | -
SHCHF: sirohydrochlorin ferrochelatase | Fe2+ + sirohydrochlorin => 3 H+ + Siroheme | cytosol | 2.1.1.107, 1.3.1.76, 4.99.1.4 | SEECHS44_RS43840 or SEECHS44_RS27400 | -
CPC4MT: precorrin-4 C11-methyltransferase | S-Adenosyl-L-methionine + cobalt-precorrin 4 => S-Adenosyl-L-homocysteine + cobalt-precorrin 5 + H+ | cytosol | 2.1.1.133 | - | -
CPC5MT: precorrin-5 C1-methyltransferase | S-Adenosyl-L-methionine + cobalt-precorrin 5 + H2O => Acetaldehyde + S-Adenosyl-L-homocysteine + cobalt-precorrin 6 + H+ | cytosol | 2.1.1.- | - | -
CPC6R: precorrin-6A reductase | cobalt-precorrin 6 + H+ + NADPH => cobalt-dihydro-precorrin 6 + NADP+ | cytosol | 1.3.1.54 | 702979.3.627_15.peg | -
CPC6MT: precorrin-6Y C5,15-methyltransferase (decarboxylating) | 2 S-Adenosyl-L-methionine + cobalt-dihydro-precorrin 6 => 2 S-Adenosyl-L-homocysteine + CO2 + cobalt-precorrin 8 + H+ | cytosol | 2.1.1.132 | 702979.3.358_21.peg | -
CPC8MM: precorrin-8X methylmutase | cobalt-precorrin 8 <=> Cobyrinate | cytosol | 5.4.1.2 | 702979.3.360_24.peg | -
CYRDAS: Cob(II)yrinate a,c-diamide synthase (glutamine-hydrolysing) | 2 ATP + Cobyrinate + 2 L-glutamine + H2O => 2 ADP + Cob(II)yrinate a,c diamide + 2 L-glutamate + H+ + Diphosphate | cytosol | 6.3.1.- | 702979.3.362_27.peg | -
CYRDAR: cob(II)yrinic acid a,c-diamide reductase | 2 Cob(II)yrinate a,c diamide + NADH => 2 Cob(I)yrinate a,c diamide + H+ + NAD+ | cytosol | 1.16.8.1 | - | -
CYRDAAT: cob(I)yrinic acid a,c-diamide adenosyltransferase | ATP + Cob(I)yrinate a,c diamide + H+ => Adenosyl cobyrinate diamide + triphosphate(5-) | cytosol | 2.5.1.17 | 702979.3.3541_31.peg or 702979.3.377_31.peg | -
ADCYRS: adenosylcobyric acid synthase (glutamine-hydrolysing) | Adenosyl cobyrinate diamide + 4 ATP + 4 L-glutamine + 4 H2O => adenosyl-cobyric acid + 4 ADP + 4 L-glutamate + 4 H+ + 4 phosphate | cytosol | 6.3.5.10 | 702979.3.634.peg | -
ADCPS1: adenosylcobinamide-phosphate synthase | adenosyl-cobyric acid + 1-Aminopropan-2-ol + ATP => Adenosyl cobinamide + ADP + H+ + phosphate | cytosol | 6.3.1.10 | 702979.3.4582.peg or 702979.3.635_35.peg | -
ADCPS2: adenosylcobinamide-phosphate synthase | adenosyl-cobyric acid + D-1-Aminopropan-2-ol O-phosphate + ATP => Adenosyl cobinamide phosphate + ADP + H+ + phosphate | cytosol | 6.3.1.10 | 702979.3.361_33.peg | -
CPC5MT2: Precorrin-5 C1-methyltransferase, step 2 | S-Adenosyl-L-methionine + Cobalt-precorrin-5b => S-Adenosyl-L-homocysteine + cobalt-precorrin 6 | cytosol | - | 702979.3.359_13.peg | -
CPPPGO2: Oxygen Independent coproporphyrinogen-III oxidase | 2 S-Adenosyl-L-methionine + Coproporphyrinogen III => 2 CO2 + 2 5-Deoxyadenosine + 2 L-methionine + Protoporphyrinogen IX | cytosol | 1.3.99.22 | SEECHS44_RS29975 | -
PPPGO3: protoporphyrinogen oxidase (anaerobic) | 3 Fumarate + Protoporphyrinogen IX => Protoporphyrin + 3 Succinate | cytosol | 1.3.3.4 | SEECHS44_RS39620 | -
LTHRK: L threonine kinase | ATP + L-threonine => ADP + H+ + L-Threonine O-3-phosphate | cytosol | 2.7.1.177 | - | -
THRPD: threonine-phosphate decarboxylase | H+ + L-Threonine O-3-phosphate => D-1-Aminopropan-2-ol O-phosphate + CO2 | cytosol | 4.1.1.81 | 702979.3.1338.peg | -
PC17M: precorrin-3B C17-methyltransferase | S-Adenosyl-L-methionine + Precorrin 3B => S-Adenosyl-L-homocysteine + 3 H+ + Precorrin 4 | cytosol | 2.1.1.131 | 702979.3.625_9.peg or 702979.3.626_9.peg | -
PC11M: precorrin-4 C11-methyltransferase | S-Adenosyl-L-methionine + Precorrin 4 => S-Adenosyl-L-homocysteine + H+ + Precorrin 5 | cytosol | 2.1.1.133 | 702979.3.624.peg | -
PC6AR: precorrin-6A reductase | H+ + NADPH + Precorrin 6A => NADP+ + Precorrin 6B | cytosol | 1.3.1.54 | 702979.3.627_15.peg | -
PC6YM: precorrin-6Y C5,15-methyltransferase (decarboxylating) | 2 S-Adenosyl-L-methionine + Precorrin 6B => 2 S-Adenosyl-L-homocysteine + CO2 + 2 H+ + Precorrin 8 | cytosol | 2.1.1.132 | 702979.3.357_17.peg | -
PC8XM: precorrin-8X methylmutase | H+ + Precorrin 8 => Hydrogenobyrinate | cytosol | 5.4.1.2 | 702979.3.360_24.peg | -
R05224: Hydrogenobyrinate  <=> Hydrogenobyrinate a,c diamide | 2 ATP + 2 L-glutamine + H2O + Hydrogenobyrinate => 2 ADP + 2 L-glutamate + H+ + Hydrogenobyrinate a,c diamide + Diphosphate | cytosol | 6.3.5.9, 6.3.5.11 | 702979.3.362_27.peg | -
RZ5PP: alpha-ribazole 5-phosphate phosphatase | N1-(5-Phospho-alpha-D-ribosyl)-5,6-dimethylbenzimidazole + H2O => phosphate + N1-(alpha-D-ribosyl)-5,6-dimethylbenzimidazole | cytosol | 3.1.3.- | SEECHS44_RS30770 | -

Genes: 702979.3.635_35.peg, 702979.3.4582.peg, 702979.3.361_33.peg, 702979.3.634.peg, SEECHS44_RS27435, WP_000951810.1, SEECHS44_RS38205, 702979.3.636_37.peg, SEECHS44_RS41080, SEECHS44_RS26205, 702979.3.625_9.peg, 702979.3.626_9.peg, 702979.3.359_13.peg, 702979.3.358_21.peg, 702979.3.627_15.peg, 702979.3.360_24.peg, SEECHS44_RS29975, 702979.3.3541_31.peg, 702979.3.377_31.peg, 702979.3.362_27.peg, SEECHS44_RS43840, 702979.3.624.peg, 702979.3.629.peg, 702979.3.357_17.peg, SEECHS44_RS39620, SEECHS44_RS30770, 702979.3.628_3.peg, 702979.3.4154_1_2.peg, SEECHS44_RS27400, 702979.3.1338.peg